Porphyrin and chlorophyll metabolism in Helicobacter pylori Shi169
Subsystem of Path2Models BMID000000142527, a genome-scale metabolic model of Helicobacter pylori Shi169. It holds 12 reactions and 13 genes.
The model assigns no subsystems; reactions are grouped by the KEGG pathway of their KEGG reaction, so a group may be only a fragment of its pathway. Arrows are two-way because the pipeline did not curate directions.

- 2 H(+) + heme b <-> Fe(2+) + Protoporphyrin in the intracellular. protoheme ferro-lyase (protoporphyrin-forming) (EC 4.99.1.1), encoded by HPSH169_05120 or HPSH169_05320. KEGG R00310.
- 4 H(+) + 4 Fe(2+) + dioxygen <-> 4 Fe(3+) + 2 H2O in the intracellular. Fe(II):oxygen oxidoreductase (EC 1.16.3.1), encoded by HPSH169_03350. KEGG R00078.
- 4 H(+) + uroporphyrinogen III(8-) <-> 4 CO(2) + coproporphyrinogen III(4-) in the intracellular. Uroporphyrinogen-III carboxy-lyase (EC 4.1.1.37), encoded by HPSH169_03115. KEGG R03197.
- 2 CO(2) + 2 5'-deoxyadenosine + protoporphyrinogen(2-) + 2 L-methionine zwitterion <-> 2 S-adenosyl-L-methionine + coproporphyrinogen III(4-) in the intracellular. coproporphyrinogen-III:S-adenosyl-L-methionine oxidoreductase(decarboxylating) (EC 1.3.99.22), encoded by HPSH169_03410 or HPSH169_06090. KEGG R06895.
- 2 H(+) + dioxygen + coproporphyrinogen III(4-) <-> 2 CO(2) + 2 H2O + protoporphyrinogen(2-) in the intracellular. Coproporphyrinogen:oxygen oxidoreductase(decarboxylating) (EC 1.3.3.3), encoded by HPSH169_03410 or HPSH169_06090. KEGG R03220.
- 4 H(+) + uroporphyrinogen I <-> 4 CO(2) + coproporphyrinogen I in the intracellular. Uroporphyrinogen I carboxy-lyase (EC 4.1.1.37), encoded by HPSH169_03115. KEGG R04972.
- H2O + uroporphyrinogen III(8-) <-> preuroporphyrinogen(8-) in the intracellular. Hydroxymethylbilane hydro-lyase(cyclizing) (EC 4.2.1.75), encoded by HPSH169_06080. KEGG R03165.
- H2O + 4 porphobilinogen(1-) <-> 4 NH4(+) + preuroporphyrinogen(8-) in the intracellular. porphobilinogen:(4-[2-carboxyethyl]-3-[carboxymethyl]pyrrol-2-yl)methyltransferase (hydrolysing) (EC 2.5.1.61, 4.2.1.24, 4.3.1.8), encoded by HPSH169_01360. KEGG R00084.
- H(+) + 2 H2O + porphobilinogen(1-) <-> 2 5-aminolevulinate in the intracellular. 5-aminolevulinate hydro-lyase (adding 5-aminolevulinate and cyclizing; porphobilinogen-forming) (EC 4.2.1.24), encoded by HPSH169_00795. KEGG R00036.
- 5-aminolevulinate <-> (S)-4-amino-5-oxopentanoic acid zwitterion in the intracellular. (S)-4-Amino-5-oxopentanoate 4,5-aminomutase (EC 5.4.3.8), encoded by HPSH169_01715. KEGG R02272.
- H(+) + NADPH + L-glutamyl-tRNA(Glu) <-> (S)-4-amino-5-oxopentanoic acid zwitterion + NADP(+) + tRNA(Glu) in the intracellular. L-glutamate-semialdehyde: NADP+ oxidoreductase(L-glutamyl-tRNA(Glu)-forming) (EC 1.2.1.70), encoded by HPSH169_01370. KEGG R04109.
- ATP + L-glutamate + tRNA(Glu) <-> diphosphate(3-) + AMP + L-glutamyl-tRNA(Glu) in the intracellular. L-glutamate:tRNA(Glu) ligase (AMP-forming) (EC 6.1.1.17, 6.1.1.24), encoded by HPSH169_02460 or HPSH169_03300. KEGG R05578.